# Metabolic pathways - Ehrlichia ruminantium Welgevonden (France) (part 1 of 3)
KEGG pathway erw01100
Organism: Ehrlichia ruminantium Welgevonden (France) (Prokaryotes > Bacteria > Alphaproteobacteria > Ehrlichia)
Projected from a reference pathway through KEGG orthologs, so not all of it need apply to this organism.
Class: Pathway map

## Fatty acid biosynthesis, elongation (module M00083, complete in this genome)
Step 1: Acetyl-[acyl-carrier protein] + Malonyl-[acyl-carrier protein] <=> Acetoacetyl-[acp]. Acetyl-[acyl-carrier protein] + Malonyl-[acyl-carrier protein] <=> Acetoacetyl-[acp] + CO2 + Acyl-carrier protein (R04355, EC 2.3.1.179). Catalysed by 3-oxoacyl-[acyl-carrier-protein] synthase II: fabF (ERWE_CDS_02170).
Step 2: Acetoacetyl-[acp] <=> (3R)-3-Hydroxybutanoyl-[acyl-carrier protein]. (3R)-3-Hydroxybutanoyl-[acyl-carrier protein] + NADP+ <=> Acetoacetyl-[acp] + NADPH + H+ (R04533, EC 1.1.1.100). Catalysed by 3-oxoacyl-[acyl-carrier protein] reductase: fabG (ERWE_CDS_03960).
Step 3: (3R)-3-Hydroxybutanoyl-[acyl-carrier protein] <=> But-2-enoyl-[acyl-carrier protein]. (3R)-3-Hydroxybutanoyl-[acyl-carrier protein] <=> But-2-enoyl-[acyl-carrier protein] + H2O (R04428, EC 4.2.1.59). Catalysed by 3-hydroxyacyl-[acyl-carrier-protein] dehydratase: fabZ (ERWE_CDS_08770).
Step 4: But-2-enoyl-[acyl-carrier protein] <=> Butyryl-[acp]. Butyryl-[acp] + NAD+ <=> But-2-enoyl-[acyl-carrier protein] + NADH + H+ (R04429, EC 1.3.1.9). Catalysed by enoyl-[acyl-carrier protein] reductase I: fabI (ERWE_CDS_02920); enoyl-[acyl-carrier protein] reductase II: ERWE_CDS_01520. Alternatively: Butyryl-[acp] + NADP+ <=> But-2-enoyl-[acyl-carrier protein] + NADPH + H+ (R04430, EC 1.3.1.10). Catalysed by enoyl-[acyl-carrier protein] reductase I: fabI.
Step 5: Butyryl-[acp] + Malonyl-[acyl-carrier protein] <=> 3-Oxohexanoyl-[acp]. Butyryl-[acp] + Malonyl-[acyl-carrier protein] <=> 3-Oxohexanoyl-[acp] + CO2 + Acyl-carrier protein (R04952, EC 2.3.1.179). Catalysed by 3-oxoacyl-[acyl-carrier-protein] synthase II: fabF.
Step 6: 3-Oxohexanoyl-[acp] <=> (3R)-3-Hydroxyhexanoyl-[acyl-carrier protein]. (3R)-3-Hydroxyhexanoyl-[acyl-carrier protein] + NADP+ <=> 3-Oxohexanoyl-[acp] + NADPH + H+ (R04953, EC 1.1.1.100). Catalysed by 3-oxoacyl-[acyl-carrier protein] reductase: fabG.
Step 7: (3R)-3-Hydroxyhexanoyl-[acyl-carrier protein] <=> trans-Hex-2-enoyl-[acp]. (3R)-3-Hydroxyhexanoyl-[acyl-carrier protein] <=> trans-Hex-2-enoyl-[acp] + H2O (R04954, EC 4.2.1.59). Catalysed by 3-hydroxyacyl-[acyl-carrier-protein] dehydratase: fabZ.
Step 8: trans-Hex-2-enoyl-[acp] <=> Hexanoyl-[acp]. Hexanoyl-[acp] + NAD+ <=> trans-Hex-2-enoyl-[acp] + NADH + H+ (R04955, EC 1.3.1.9). Catalysed by enoyl-[acyl-carrier protein] reductase I: fabI; enoyl-[acyl-carrier protein] reductase II: ERWE_CDS_01520. Alternatively: Hexanoyl-[acp] + NADP+ <=> trans-Hex-2-enoyl-[acp] + NADPH + H+ (R04956, EC 1.3.1.10). Catalysed by enoyl-[acyl-carrier protein] reductase I: fabI.
Step 9: Hexanoyl-[acp] + Malonyl-[acyl-carrier protein] <=> 3-Oxooctanoyl-[acp]. Hexanoyl-[acp] + Malonyl-[acyl-carrier protein] <=> 3-Oxooctanoyl-[acp] + CO2 + Acyl-carrier protein (R04957, EC 2.3.1.179). Catalysed by 3-oxoacyl-[acyl-carrier-protein] synthase II: fabF.
Step 10: 3-Oxooctanoyl-[acp] <=> (3R)-3-Hydroxyoctanoyl-[acyl-carrier protein]. (3R)-3-Hydroxyoctanoyl-[acyl-carrier protein] + NADP+ <=> 3-Oxooctanoyl-[acp] + NADPH + H+ (R04536, EC 1.1.1.100). Catalysed by 3-oxoacyl-[acyl-carrier protein] reductase: fabG.
Step 11: (3R)-3-Hydroxyoctanoyl-[acyl-carrier protein] <=> trans-Oct-2-enoyl-[acp]. (3R)-3-Hydroxyoctanoyl-[acyl-carrier protein] <=> trans-Oct-2-enoyl-[acp] + H2O (R04537, EC 4.2.1.59). Catalysed by 3-hydroxyacyl-[acyl-carrier-protein] dehydratase: fabZ.
Step 12: trans-Oct-2-enoyl-[acp] <=> Octanoyl-[acp]. Octanoyl-[acp] + NAD+ <=> trans-Oct-2-enoyl-[acp] + NADH + H+ (R04958, EC 1.3.1.9). Catalysed by enoyl-[acyl-carrier protein] reductase I: fabI; enoyl-[acyl-carrier protein] reductase II: ERWE_CDS_01520. Alternatively: Octanoyl-[acp] + NADP+ <=> trans-Oct-2-enoyl-[acp] + NADPH + H+ (R04959, EC 1.3.1.10). Catalysed by enoyl-[acyl-carrier protein] reductase I: fabI.
Step 13: Octanoyl-[acp] + Malonyl-[acyl-carrier protein] <=> 3-Oxodecanoyl-[acp]. Octanoyl-[acp] + Malonyl-[acyl-carrier protein] <=> 3-Oxodecanoyl-[acp] + CO2 + Acyl-carrier protein (R04960, EC 2.3.1.179). Catalysed by 3-oxoacyl-[acyl-carrier-protein] synthase II: fabF.
Step 14: 3-Oxodecanoyl-[acp] <=> (3R)-3-Hydroxydecanoyl-[acyl-carrier protein]. (3R)-3-Hydroxydecanoyl-[acyl-carrier protein] + NADP+ <=> 3-Oxodecanoyl-[acp] + NADPH (R04534, EC 1.1.1.100). Catalysed by 3-oxoacyl-[acyl-carrier protein] reductase: fabG.
Step 15: (3R)-3-Hydroxydecanoyl-[acyl-carrier protein] <=> trans-Dec-2-enoyl-[acp]. (3R)-3-Hydroxydecanoyl-[acyl-carrier protein] <=> trans-Dec-2-enoyl-[acp] + H2O (R04535, EC 4.2.1.59). Catalysed by 3-hydroxyacyl-[acyl-carrier-protein] dehydratase: fabZ.
Step 16: trans-Dec-2-enoyl-[acp] <=> Decanoyl-[acp]. Decanoyl-[acp] + NAD+ <=> trans-Dec-2-enoyl-[acp] + NADH + H+ (R04961, EC 1.3.1.9). Catalysed by enoyl-[acyl-carrier protein] reductase I: fabI; enoyl-[acyl-carrier protein] reductase II: ERWE_CDS_01520. Alternatively: Decanoyl-[acp] + NADP+ <=> trans-Dec-2-enoyl-[acp] + NADPH + H+ (R04962, EC 1.3.1.10). Catalysed by enoyl-[acyl-carrier protein] reductase I: fabI.
Step 17: Decanoyl-[acp] + Malonyl-[acyl-carrier protein] <=> 3-Oxododecanoyl-[acp]. Decanoyl-[acp] + Malonyl-[acyl-carrier protein] <=> 3-Oxododecanoyl-[acp] + CO2 + Acyl-carrier protein (R04963, EC 2.3.1.179). Catalysed by 3-oxoacyl-[acyl-carrier-protein] synthase II: fabF.
Step 18: 3-Oxododecanoyl-[acp] <=> (3R)-3-Hydroxydodecanoyl-[acyl-carrier protein]. (3R)-3-Hydroxydodecanoyl-[acyl-carrier protein] + NADP+ <=> 3-Oxododecanoyl-[acp] + NADPH + H+ (R04964, EC 1.1.1.100). Catalysed by 3-oxoacyl-[acyl-carrier protein] reductase: fabG.
Step 19: (3R)-3-Hydroxydodecanoyl-[acyl-carrier protein] <=> trans-Dodec-2-enoyl-[acp]. (3R)-3-Hydroxydodecanoyl-[acyl-carrier protein] <=> trans-Dodec-2-enoyl-[acp] + H2O (R04965, EC 4.2.1.59). Catalysed by 3-hydroxyacyl-[acyl-carrier-protein] dehydratase: fabZ.
Step 20: trans-Dodec-2-enoyl-[acp] <=> Dodecanoyl-[acyl-carrier protein]. Dodecanoyl-[acyl-carrier protein] + NAD+ <=> trans-Dodec-2-enoyl-[acp] + NADH + H+ (R04724, EC 1.3.1.9). Catalysed by enoyl-[acyl-carrier protein] reductase I: fabI; enoyl-[acyl-carrier protein] reductase II: ERWE_CDS_01520. Alternatively: Dodecanoyl-[acyl-carrier protein] + NADP+ <=> trans-Dodec-2-enoyl-[acp] + NADPH + H+ (R04725, EC 1.3.1.10). Catalysed by enoyl-[acyl-carrier protein] reductase I: fabI.
Step 21: Dodecanoyl-[acyl-carrier protein] + Malonyl-[acyl-carrier protein] <=> 3-Oxotetradecanoyl-[acp]. Dodecanoyl-[acyl-carrier protein] + Malonyl-[acyl-carrier protein] <=> 3-Oxotetradecanoyl-[acp] + CO2 + Acyl-carrier protein (R04726, EC 2.3.1.179). Catalysed by 3-oxoacyl-[acyl-carrier-protein] synthase II: fabF.
Step 22: 3-Oxotetradecanoyl-[acp] <=> (3R)-3-Hydroxytetradecanoyl-[acyl-carrier protein]. (3R)-3-Hydroxytetradecanoyl-[acyl-carrier protein] + NADP+ <=> 3-Oxotetradecanoyl-[acp] + NADPH + H+ (R04566, EC 1.1.1.100). Catalysed by 3-oxoacyl-[acyl-carrier protein] reductase: fabG.
Step 23: (3R)-3-Hydroxytetradecanoyl-[acyl-carrier protein] <=> trans-Tetradec-2-enoyl-[acp]. (3R)-3-Hydroxytetradecanoyl-[acyl-carrier protein] <=> trans-Tetradec-2-enoyl-[acp] + H2O (R04568, EC 4.2.1.59). Catalysed by 3-hydroxyacyl-[acyl-carrier-protein] dehydratase: fabZ.
Step 24: trans-Tetradec-2-enoyl-[acp] <=> Tetradecanoyl-[acp]. Tetradecanoyl-[acp] + NAD+ <=> trans-Tetradec-2-enoyl-[acp] + NADH + H+ (R04966, EC 1.3.1.9). Catalysed by enoyl-[acyl-carrier protein] reductase I: fabI; enoyl-[acyl-carrier protein] reductase II: ERWE_CDS_01520. Alternatively: Tetradecanoyl-[acp] + NADP+ <=> trans-Tetradec-2-enoyl-[acp] + NADPH + H+ (R04967, EC 1.3.1.10). Catalysed by enoyl-[acyl-carrier protein] reductase I: fabI.
Step 25: Tetradecanoyl-[acp] + Malonyl-[acyl-carrier protein] <=> 3-Oxohexadecanoyl-[acp]. Tetradecanoyl-[acp] + Malonyl-[acyl-carrier protein] <=> 3-Oxohexadecanoyl-[acp] + CO2 + Acyl-carrier protein (R04968, EC 2.3.1.179). Catalysed by 3-oxoacyl-[acyl-carrier-protein] synthase II: fabF.
Step 26: 3-Oxohexadecanoyl-[acp] <=> (3R)-3-Hydroxypalmitoyl-[acyl-carrier protein]. (3R)-3-Hydroxypalmitoyl-[acyl-carrier protein] + NADP+ <=> 3-Oxohexadecanoyl-[acp] + NADPH + H+ (R04543, EC 1.1.1.100). Catalysed by 3-oxoacyl-[acyl-carrier protein] reductase: fabG.
Step 27: (3R)-3-Hydroxypalmitoyl-[acyl-carrier protein] <=> trans-Hexadec-2-enoyl-[acp]. (3R)-3-Hydroxypalmitoyl-[acyl-carrier protein] <=> trans-Hexadec-2-enoyl-[acp] + H2O (R04544, EC 4.2.1.59). Catalysed by 3-hydroxyacyl-[acyl-carrier-protein] dehydratase: fabZ.
Step 28: trans-Hexadec-2-enoyl-[acp] <=> Hexadecanoyl-[acp]. Hexadecanoyl-[acp] + NAD+ <=> trans-Hexadec-2-enoyl-[acp] + NADH + H+ (R04969, EC 1.3.1.9). Catalysed by enoyl-[acyl-carrier protein] reductase I: fabI; enoyl-[acyl-carrier protein] reductase II: ERWE_CDS_01520. Alternatively: Hexadecanoyl-[acp] + NADP+ <=> trans-Hexadec-2-enoyl-[acp] + NADPH + H+ (R04970, EC 1.3.1.10). Catalysed by enoyl-[acyl-carrier protein] reductase I: fabI.

## Citrate cycle (TCA cycle, Krebs cycle) (module M00009, complete in this genome)
Step 1: Acetyl-CoA + Oxaloacetate <=> Citrate. Citrate + CoA <=> Acetyl-CoA + H2O + Oxaloacetate (R00351, EC 2.3.3.1). Catalysed by citrate synthase: gltA (ERWE_CDS_00690).
Step 2: Citrate <=> Isocitrate. Citrate <=> cis-Aconitate + H2O (R01325, EC 4.2.1.3). Catalysed by aconitate hydratase: acnA (ERWE_CDS_08380). Then: Isocitrate <=> cis-Aconitate + H2O (R01900, EC 4.2.1.3). Catalysed by aconitate hydratase: acnA. Alternatively: Citrate <=> Isocitrate (R01324, EC 4.2.1.3). Catalysed by aconitate hydratase: acnA.
Step 3: Isocitrate <=> 2-Oxoglutarate. Isocitrate + NADP+ <=> Oxalosuccinate + NADPH + H+ (R01899, EC 1.1.1.42). Catalysed by isocitrate dehydrogenase: icd (ERWE_CDS_09040). Then: Oxalosuccinate <=> 2-Oxoglutarate + CO2 (R00268, EC 1.1.1.42). Catalysed by isocitrate dehydrogenase: icd. Alternatively: Isocitrate + NADP+ <=> 2-Oxoglutarate + CO2 + NADPH + H+ (R00267, EC 1.1.1.42). Catalysed by isocitrate dehydrogenase: icd.
Step 4: 2-Oxoglutarate + Enzyme N6-(lipoyl)lysine => [Dihydrolipoyllysine-residue succinyltransferase] S-succinyldihydrolipoyllysine. 2-Oxoglutarate + Thiamin diphosphate <=> 3-Carboxy-1-hydroxypropyl-ThPP + CO2 (R00621, EC 1.2.4.2). Catalysed by 2-oxoglutarate dehydrogenase E1 component: sucA (ERWE_CDS_02690). Then: 3-Carboxy-1-hydroxypropyl-ThPP + Enzyme N6-(lipoyl)lysine <=> [Dihydrolipoyllysine-residue succinyltransferase] S-succinyldihydrolipoyllysine + Thiamin diphosphate (R03316, EC 1.2.4.2). Catalysed by 2-oxoglutarate dehydrogenase E1 component: sucA. Alternatively: 2-Oxoglutarate + Enzyme N6-(lipoyl)lysine <=> [Dihydrolipoyllysine-residue succinyltransferase] S-succinyldihydrolipoyllysine + CO2 (R01700, EC 1.2.4.2). Catalysed by 2-oxoglutarate dehydrogenase E1 component: sucA.
Step 5: [Dihydrolipoyllysine-residue succinyltransferase] S-succinyldihydrolipoyllysine => Succinyl-CoA + Enzyme N6-(dihydrolipoyl)lysine. Succinyl-CoA + Enzyme N6-(dihydrolipoyl)lysine <=> CoA + [Dihydrolipoyllysine-residue succinyltransferase] S-succinyldihydrolipoyllysine (R02570, EC 2.3.1.61). Catalysed by 2-oxoglutarate dehydrogenase E2 component (dihydrolipoamide succinyltransferase): sucB (ERWE_CDS_08690).
Step 6: Enzyme N6-(dihydrolipoyl)lysine <=> Enzyme N6-(lipoyl)lysine. Enzyme N6-(dihydrolipoyl)lysine + NAD+ <=> Enzyme N6-(lipoyl)lysine + NADH + H+ (R07618, EC 1.8.1.4). Catalysed by dihydrolipoyl dehydrogenase: lpd (ERWE_CDS_01380), lpd (ERWE_CDS_05380).
Step 7: Succinyl-CoA <=> Succinate. ATP + Succinate + CoA <=> ADP + Orthophosphate + Succinyl-CoA (R00405, EC 6.2.1.5). Catalysed by succinyl-CoA synthetase alpha subunit: sucD (ERWE_CDS_01470); succinyl-CoA synthetase beta subunit: sucC (ERWE_CDS_01480).
Step 8: Succinate <=> Fumarate. Quinone + Succinate <=> Hydroquinone + Fumarate (R02164, EC 1.3.5.1). Catalysed by succinate dehydrogenase flavoprotein subunit: sdhA (ERWE_CDS_07160); succinate dehydrogenase iron-sulfur subunit: sdhB (ERWE_CDS_07150); succinate dehydrogenase cytochrome b subunit: sdhC (ERWE_CDS_01890); succinate dehydrogenase membrane anchor subunit: sdhD (ERWE_CDS_01900).
Step 9: Fumarate <=> (S)-Malate. (S)-Malate <=> Fumarate + H2O (R01082, EC 4.2.1.2). Catalysed by fumarate hydratase, class II: fumC (ERWE_CDS_06640).
Step 10: (S)-Malate <=> Oxaloacetate. (S)-Malate + NAD+ <=> Oxaloacetate + NADH + H+ (R00342, EC 1.1.1.37). Catalysed by malate dehydrogenase: mdh (ERWE_CDS_04240).

## De novo purine biosynthesis, PRPP + glutamine => IMP (module M00048, complete in this genome)
Step 1: 5-Phospho-alpha-D-ribose 1-diphosphate + L-Glutamine <=> 5-Phosphoribosylamine. 5-Phosphoribosylamine + Diphosphate + L-Glutamate <=> L-Glutamine + 5-Phospho-alpha-D-ribose 1-diphosphate + H2O (R01072, EC 2.4.2.14). Catalysed by amidophosphoribosyltransferase: purF (ERWE_CDS_00860).
Step 2: 5-Phosphoribosylamine <=> 5'-Phosphoribosylglycinamide. ATP + 5-Phosphoribosylamine + Glycine <=> ADP + Orthophosphate + 5'-Phosphoribosylglycinamide (R04144, EC 6.3.4.13). Catalysed by phosphoribosylamine---glycine ligase: purD (ERWE_CDS_08210).
Step 3: 5'-Phosphoribosylglycinamide <=> 5'-Phosphoribosyl-N-formylglycinamide. 10-Formyltetrahydrofolate + 5'-Phosphoribosylglycinamide <=> Tetrahydrofolate + 5'-Phosphoribosyl-N-formylglycinamide (R04325, EC 2.1.2.2). Catalysed by phosphoribosylglycinamide formyltransferase 1: purN (ERWE_CDS_06680).
Step 4: 5'-Phosphoribosyl-N-formylglycinamide <=> 2-(Formamido)-N1-(5'-phosphoribosyl)acetamidine. ATP + 5'-Phosphoribosyl-N-formylglycinamide + L-Glutamine + H2O <=> ADP + Orthophosphate + 2-(Formamido)-N1-(5'-phosphoribosyl)acetamidine + L-Glutamate (R04463, EC 6.3.5.3). Catalysed by phosphoribosylformylglycinamidine synthase subunit PurQ / glutaminase: purQ (ERWE_CDS_06760); phosphoribosylformylglycinamidine synthase subunit PurSL: purL (ERWE_CDS_06830).
Step 5: 2-(Formamido)-N1-(5'-phosphoribosyl)acetamidine <=> Aminoimidazole ribotide. ATP + 2-(Formamido)-N1-(5'-phosphoribosyl)acetamidine <=> ADP + Orthophosphate + Aminoimidazole ribotide (R04208, EC 6.3.3.1). Catalysed by phosphoribosylformylglycinamidine cyclo-ligase: purM (ERWE_CDS_06900).
Step 6: Aminoimidazole ribotide <=> 5-Carboxyamino-1-(5-phospho-D-ribosyl)imidazole. ATP + Aminoimidazole ribotide + HCO3- <=> ADP + Orthophosphate + 5-Carboxyamino-1-(5-phospho-D-ribosyl)imidazole (R07404, EC 6.3.4.18). Catalysed by 5-(carboxyamino)imidazole ribonucleotide synthase: purK (ERWE_CDS_08400).
Step 7: 5-Carboxyamino-1-(5-phospho-D-ribosyl)imidazole <=> 1-(5-Phospho-D-ribosyl)-5-amino-4-imidazolecarboxylate (R07405, EC 5.4.99.18). Catalysed by 5-(carboxyamino)imidazole ribonucleotide mutase: purE (ERWE_CDS_01030).
Step 8: 1-(5-Phospho-D-ribosyl)-5-amino-4-imidazolecarboxylate <=> 1-(5'-Phosphoribosyl)-5-amino-4-(N-succinocarboxamide)-imidazole. ATP + 1-(5-Phospho-D-ribosyl)-5-amino-4-imidazolecarboxylate + L-Aspartate <=> ADP + Orthophosphate + 1-(5'-Phosphoribosyl)-5-amino-4-(N-succinocarboxamide)-imidazole (R04591, EC 6.3.2.6). Catalysed by phosphoribosylaminoimidazole-succinocarboxamide synthase: purC (ERWE_CDS_07350).
Step 9: 1-(5'-Phosphoribosyl)-5-amino-4-(N-succinocarboxamide)-imidazole <=> 1-(5'-Phosphoribosyl)-5-amino-4-imidazolecarboxamide. 1-(5'-Phosphoribosyl)-5-amino-4-(N-succinocarboxamide)-imidazole <=> Fumarate + 1-(5'-Phosphoribosyl)-5-amino-4-imidazolecarboxamide (R04559, EC 4.3.2.2). Catalysed by adenylosuccinate lyase: purB (ERWE_CDS_02500).
Step 10: 1-(5'-Phosphoribosyl)-5-amino-4-imidazolecarboxamide <=> 1-(5'-Phosphoribosyl)-5-formamido-4-imidazolecarboxamide. 10-Formyltetrahydrofolate + 1-(5'-Phosphoribosyl)-5-amino-4-imidazolecarboxamide <=> Tetrahydrofolate + 1-(5'-Phosphoribosyl)-5-formamido-4-imidazolecarboxamide (R04560, EC 2.1.2.3). Catalysed by phosphoribosylaminoimidazolecarboxamide formyltransferase / IMP cyclohydrolase: purH (ERWE_CDS_08780).
Step 11: 1-(5'-Phosphoribosyl)-5-formamido-4-imidazolecarboxamide <=> IMP. IMP + H2O <=> 1-(5'-Phosphoribosyl)-5-formamido-4-imidazolecarboxamide (R01127, EC 3.5.4.10). Catalysed by phosphoribosylaminoimidazolecarboxamide formyltransferase / IMP cyclohydrolase: purH.

## Lysine biosynthesis, succinyl-DAP pathway, aspartate => lysine (module M00016, complete in this genome)
Step 1: L-Aspartate <=> 4-Phospho-L-aspartate. ATP + L-Aspartate <=> ADP + 4-Phospho-L-aspartate (R00480, EC 2.7.2.4). Catalysed by aspartate kinase: lysC (ERWE_CDS_08160).
Step 2: 4-Phospho-L-aspartate <=> L-Aspartate 4-semialdehyde. L-Aspartate 4-semialdehyde + Orthophosphate + NADP+ <=> 4-Phospho-L-aspartate + NADPH + H+ (R02291, EC 1.2.1.11). Catalysed by aspartate-semialdehyde dehydrogenase: asd (ERWE_CDS_09510).
Step 3: L-Aspartate 4-semialdehyde <=> (2S,4S)-4-Hydroxy-2,3,4,5-tetrahydrodipicolinate. L-Aspartate 4-semialdehyde + Pyruvate <=> (2S,4S)-4-Hydroxy-2,3,4,5-tetrahydrodipicolinate + H2O (R10147, EC 4.3.3.7). Catalysed by 4-hydroxy-tetrahydrodipicolinate synthase: dapA (ERWE_CDS_02710).
Step 4: (2S,4S)-4-Hydroxy-2,3,4,5-tetrahydrodipicolinate <=> 2,3,4,5-Tetrahydrodipicolinate. 2,3,4,5-Tetrahydrodipicolinate + NAD+ + H2O <=> (2S,4S)-4-Hydroxy-2,3,4,5-tetrahydrodipicolinate + NADH + H+ (R04198, EC 1.17.1.8). Catalysed by 4-hydroxy-tetrahydrodipicolinate reductase: dapB (ERWE_CDS_06060). Alternatively: 2,3,4,5-Tetrahydrodipicolinate + NADP+ + H2O <=> (2S,4S)-4-Hydroxy-2,3,4,5-tetrahydrodipicolinate + NADPH + H+ (R04199, EC 1.17.1.8). Catalysed by 4-hydroxy-tetrahydrodipicolinate reductase: dapB.
Step 5: 2,3,4,5-Tetrahydrodipicolinate <=> N-Succinyl-2-L-amino-6-oxoheptanedioate. Succinyl-CoA + 2,3,4,5-Tetrahydrodipicolinate + H2O <=> CoA + N-Succinyl-2-L-amino-6-oxoheptanedioate (R04365, EC 2.3.1.117). Catalysed by 2,3,4,5-tetrahydropyridine-2,6-dicarboxylate N-succinyltransferase: dapD (ERWE_CDS_00280).
Step 6: N-Succinyl-2-L-amino-6-oxoheptanedioate <=> N-Succinyl-LL-2,6-diaminoheptanedioate. N-Succinyl-LL-2,6-diaminoheptanedioate + 2-Oxoglutarate <=> N-Succinyl-2-L-amino-6-oxoheptanedioate + L-Glutamate (R04475, EC 2.6.1.17). Catalysed by acetylornithine/N-succinyldiaminopimelate aminotransferase: argD (ERWE_CDS_02130).
Step 7: N-Succinyl-LL-2,6-diaminoheptanedioate <=> LL-2,6-Diaminoheptanedioate. N-Succinyl-LL-2,6-diaminoheptanedioate + H2O <=> Succinate + LL-2,6-Diaminoheptanedioate (R02734, EC 3.5.1.18). Catalysed by succinyl-diaminopimelate desuccinylase: dapE (ERWE_CDS_00910).
Step 8: LL-2,6-Diaminoheptanedioate <=> meso-2,6-Diaminoheptanedioate (R02735, EC 5.1.1.7). Catalysed by diaminopimelate epimerase: dapF (ERWE_CDS_00210).
Step 9: meso-2,6-Diaminoheptanedioate <=> L-Lysine. meso-2,6-Diaminoheptanedioate <=> L-Lysine + CO2 (R00451, EC 4.1.1.20). Catalysed by diaminopimelate decarboxylase: lysA (ERWE_CDS_05600).

## Deoxyribonucleotide biosynthesis, ADP/GDP/CDP/UDP => dATP/dGTP/dCTP/dUTP (module M00053, complete in this genome)
Step 1: ADP <=> dADP. dADP + Thioredoxin disulfide + H2O <=> Thioredoxin + ADP (R02017, EC 1.17.4.1). Catalysed by ribonucleoside-diphosphate reductase alpha chain: nrdA (ERWE_CDS_05920); ribonucleoside-diphosphate reductase beta chain: nrdB (ERWE_CDS_03340).
Step 2: dADP <=> dATP. ATP + dADP <=> ADP + dATP (R01137, EC 2.7.4.6). Catalysed by nucleoside-diphosphate kinase: ndk (ERWE_CDS_09080).
Step 3: New starting compound: GDP <=> dGDP. dGDP + Thioredoxin disulfide + H2O <=> GDP + Thioredoxin (R02019, EC 1.17.4.1). Catalysed by ribonucleoside-diphosphate reductase alpha chain: nrdA; ribonucleoside-diphosphate reductase beta chain: nrdB.
Step 4: dGDP <=> dGTP. ATP + dGDP <=> ADP + dGTP (R01857, EC 2.7.4.6). Catalysed by nucleoside-diphosphate kinase: ndk.
Step 5: New starting compound: CDP <=> dCDP. dCDP + Thioredoxin disulfide + H2O <=> Thioredoxin + CDP (R02024, EC 1.17.4.1). Catalysed by ribonucleoside-diphosphate reductase alpha chain: nrdA; ribonucleoside-diphosphate reductase beta chain: nrdB.
Step 6: dCDP <=> dCTP. ATP + dCDP <=> ADP + dCTP (R02326, EC 2.7.4.6). Catalysed by nucleoside-diphosphate kinase: ndk.
Step 7: New starting compound: UDP <=> dUDP. dUDP + Thioredoxin disulfide + H2O <=> Thioredoxin + UDP (R02018, EC 1.17.4.1). Catalysed by ribonucleoside-diphosphate reductase alpha chain: nrdA; ribonucleoside-diphosphate reductase beta chain: nrdB.
Step 8: dUDP <=> dUTP. ATP + dUDP <=> ADP + dUTP (R02331, EC 2.7.4.6). Catalysed by nucleoside-diphosphate kinase: ndk.

## Pyrimidine deoxyribonucleotide biosynthesis, UDP => dTTP (module M00938, complete in this genome)
Step 1: UDP <=> dUDP. Reaction R02018 (nrdA, nrdB), as in step 7 of module M00053.
Step 2: dUDP <=> dUTP. Reaction R02331 (ndk), as in step 8 of module M00053.
Step 3: dUTP <=> dUMP. dUTP + H2O <=> dUMP + Diphosphate (R02100, EC 3.6.1.23). Catalysed by dUTP diphosphatase: dut (ERWE_CDS_05440).
Step 4: dUMP <=> dTMP. 5,10-Methylenetetrahydrofolate + dUMP + NADPH + H+ <=> Tetrahydrofolate + dTMP + NADP+ (R06613, EC 2.1.1.148). Catalysed by thymidylate synthase (FAD): thyX (ERWE_CDS_07140).
Step 5: dTMP <=> dTDP. ATP + dTMP <=> ADP + dTDP (R02094, EC 2.7.4.9). Catalysed by dTMP kinase: tmk (ERWE_CDS_07860).
Step 6: dTDP <=> dTTP. ATP + dTDP <=> ADP + dTTP (R02093, EC 2.7.4.6). Catalysed by nucleoside-diphosphate kinase: ndk.

## Ornithine biosynthesis, glutamate => ornithine (module M00028, complete in this genome)
Step 1: L-Glutamate <=> N-Acetyl-L-glutamate. Acetyl-CoA + L-Glutamate <=> CoA + N-Acetyl-L-glutamate (R00259, EC 2.3.1.1). Catalysed by glutamate N-acetyltransferase / amino-acid N-acetyltransferase: argJ (ERWE_CDS_03920).
Step 2: N-Acetyl-L-glutamate <=> N-Acetyl-L-glutamate 5-phosphate. ATP + N-Acetyl-L-glutamate <=> ADP + N-Acetyl-L-glutamate 5-phosphate (R02649, EC 2.7.2.8). Catalysed by acetylglutamate kinase: argB (ERWE_CDS_04700).
Step 3: N-Acetyl-L-glutamate 5-phosphate <=> N-Acetyl-L-glutamate 5-semialdehyde. N-Acetyl-L-glutamate 5-semialdehyde + Orthophosphate + NADP+ <=> N-Acetyl-L-glutamate 5-phosphate + NADPH + H+ (R03443, EC 1.2.1.38). Catalysed by N-acetyl-gamma-glutamyl-phosphate reductase: argC (ERWE_CDS_08280).
Step 4: N-Acetyl-L-glutamate 5-semialdehyde <=> N-Acetylornithine. N-Acetylornithine + 2-Oxoglutarate <=> N-Acetyl-L-glutamate 5-semialdehyde + L-Glutamate (R02283, EC 2.6.1.11). Catalysed by acetylornithine/N-succinyldiaminopimelate aminotransferase: argD.
Step 5: N-Acetylornithine <=> L-Ornithine. N-Acetylornithine + L-Glutamate <=> L-Ornithine + N-Acetyl-L-glutamate (R02282, EC 2.3.1.35). Catalysed by glutamate N-acetyltransferase / amino-acid N-acetyltransferase: argJ.

## Guanine ribonucleotide biosynthesis, IMP => GDP,GTP (module M00050, complete in this genome)
Step 1: IMP <=> Xanthosine 5'-phosphate. IMP + NAD+ + H2O <=> Xanthosine 5'-phosphate + NADH + H+ (R01130, EC 1.1.1.205). Catalysed by IMP dehydrogenase: guaB (ERWE_CDS_07900).
Step 2: Xanthosine 5'-phosphate <=> GMP. ATP + Xanthosine 5'-phosphate + Ammonia <=> AMP + Diphosphate + GMP (R01230, EC 6.3.5.2). Catalysed by GMP synthase (glutamine-hydrolysing): guaA (ERWE_CDS_00680). Alternatively: ATP + Xanthosine 5'-phosphate + L-Glutamine + H2O <=> AMP + Diphosphate + GMP + L-Glutamate (R01231, EC 6.3.5.2). Catalysed by GMP synthase (glutamine-hydrolysing): guaA.
Step 3: GMP <=> GDP. ATP + GMP <=> ADP + GDP (R00332, EC 2.7.4.8). Catalysed by guanylate kinase: gmk (ERWE_CDS_07070).
Step 4: GDP <=> GTP. ATP + GDP <=> ADP + GTP (R00330, EC 2.7.4.6). Catalysed by nucleoside-diphosphate kinase: ndk.

## Pyrimidine ribonucleotide biosynthesis, UMP => UDP/UTP,CDP/CTP (module M00052, complete in this genome)
Step 1: UMP <=> UDP. ATP + UMP <=> ADP + UDP (R00158, EC 2.7.4.22). Catalysed by uridylate kinase: pyrH (ERWE_CDS_07590), pyrH (ERWE_CDS_07620).
Step 2: UDP <=> UTP. ATP + UDP <=> ADP + UTP (R00156, EC 2.7.4.6). Catalysed by nucleoside-diphosphate kinase: ndk.
Step 3: UTP <=> CTP. ATP + UTP + Ammonia <=> ADP + Orthophosphate + CTP (R00571, EC 6.3.4.2). Catalysed by CTP synthase: pyrG (ERWE_CDS_01130). Alternatively: ATP + UTP + L-Glutamine + H2O <=> ADP + Orthophosphate + CTP + L-Glutamate (R00573, EC 6.3.4.2). Catalysed by CTP synthase: pyrG.
Step 4: CTP <=> CDP. ATP + CDP <=> ADP + CTP (R00570, EC 2.7.4.6). Catalysed by nucleoside-diphosphate kinase: ndk.

## Pentose phosphate pathway, non-oxidative phase, fructose-6P => ribose-5P (module M00007, complete in this genome)
Step 1: D-Fructose 6-phosphate + D-Glyceraldehyde 3-phosphate <=> D-Erythrose 4-phosphate + D-Xylulose 5-phosphate (R01067, EC 2.2.1.1). Catalysed by transketolase: tktA (ERWE_CDS_05870).
Step 2: D-Erythrose 4-phosphate + D-Fructose 6-phosphate <=> Sedoheptulose 7-phosphate + D-Glyceraldehyde 3-phosphate. Sedoheptulose 7-phosphate + D-Glyceraldehyde 3-phosphate <=> D-Erythrose 4-phosphate + D-Fructose 6-phosphate (R08575, EC 2.2.1.2). Catalysed by transaldolase: tal (ERWE_CDS_04790).
Step 3: Sedoheptulose 7-phosphate + D-Glyceraldehyde 3-phosphate <=> D-Ribose 5-phosphate + D-Xylulose 5-phosphate (R01641, EC 2.2.1.1). Catalysed by transketolase: tktA.
Step 4: D-Xylulose 5-phosphate <=> D-Ribulose 5-phosphate. D-Ribulose 5-phosphate <=> D-Xylulose 5-phosphate (R01529, EC 5.1.3.1). Catalysed by ribulose-phosphate 3-epimerase: rpe (ERWE_CDS_00470).
Step 5: D-Ribulose 5-phosphate <=> D-Ribose 5-phosphate. D-Ribose 5-phosphate <=> D-Ribulose 5-phosphate (R01056, EC 5.3.1.6). Catalysed by ribose 5-phosphate isomerase B: rpiB (ERWE_CDS_04260).

## Biotin biosynthesis, pimeloyl-ACP/CoA => biotin (module M00123, complete in this genome)
Step 1: Pimeloyl-[acyl-carrier protein] <=> 8-Amino-7-oxononanoate. Pimeloyl-[acyl-carrier protein] + L-Alanine <=> 8-Amino-7-oxononanoate + Acyl-carrier protein + CO2 (R10124, EC 2.3.1.47). Catalysed by 8-amino-7-oxononanoate synthase: bioF (ERWE_CDS_01730).
Step 2: New starting compound: Pimeloyl-CoA <=> 8-Amino-7-oxononanoate. Pimeloyl-CoA + L-Alanine <=> 8-Amino-7-oxononanoate + CoA + CO2 (R03210, EC 2.3.1.47). Catalysed by 8-amino-7-oxononanoate synthase: bioF.
Step 3: 8-Amino-7-oxononanoate <=> 7,8-Diaminononanoate. S-Adenosyl-L-methionine + 8-Amino-7-oxononanoate <=> S-Adenosyl-4-methylthio-2-oxobutanoate + 7,8-Diaminononanoate (R03231, EC 2.6.1.62). Catalysed by adenosylmethionine---8-amino-7-oxononanoate aminotransferase: bioA (ERWE_CDS_03990).
Step 4: 7,8-Diaminononanoate <=> Dethiobiotin. ATP + 7,8-Diaminononanoate + CO2 <=> ADP + Orthophosphate + Dethiobiotin (R03182, EC 6.3.3.3). Catalysed by dethiobiotin synthetase: bioD (ERWE_CDS_09020).
Step 5: Dethiobiotin <=> Biotin. Dethiobiotin + Sulfur donor + 2 S-Adenosyl-L-methionine + 2 e- + 2 H+ <=> Biotin + 2 L-Methionine + 2 5'-Deoxyadenosine (R01078, EC 2.8.1.6). Catalysed by biotin synthase: bioB (ERWE_CDS_06820).

## Adenine ribonucleotide biosynthesis, IMP => ADP,ATP (module M00049, complete in this genome)
Step 1: IMP <=> N6-(1,2-Dicarboxyethyl)-AMP. GTP + IMP + L-Aspartate <=> GDP + Orthophosphate + N6-(1,2-Dicarboxyethyl)-AMP (R01135, EC 6.3.4.4). Catalysed by adenylosuccinate synthase: purA (ERWE_CDS_05900).
Step 2: N6-(1,2-Dicarboxyethyl)-AMP <=> AMP. N6-(1,2-Dicarboxyethyl)-AMP <=> Fumarate + AMP (R01083, EC 4.3.2.2). Catalysed by adenylosuccinate lyase: purB.
Step 3: AMP <=> ADP. ATP + AMP <=> 2 ADP (R00127, EC 2.7.4.3). Catalysed by adenylate kinase: adk (ERWE_CDS_06180).
Step 4: ADP <=> ATP. ATP + NDP <=> ADP + Nucleoside triphosphate (R00331, EC 2.7.4.6). Catalysed by nucleoside-diphosphate kinase: ndk.

## Lipoic acid biosynthesis, plants and bacteria, octanoyl-ACP => dihydrolipoyl-E2/H (module M00881, complete in this genome)
Step 1: Octanoyl-[acp] <=> [Lipoyl-carrier protein E2]-N6-octanoyl-L-lysine. Octanoyl-[acp] + Lipoyl-carrier protein E2 <=> [Lipoyl-carrier protein E2]-N6-octanoyl-L-lysine + Acyl-carrier protein (R12427, EC 2.3.1.181). Catalysed by lipoyl(octanoyl) transferase: lipB (ERWE_CDS_06670).
Step 2: [Lipoyl-carrier protein E2]-N6-octanoyl-L-lysine <=> Enzyme N6-(dihydrolipoyl)lysine. [Lipoyl-carrier protein E2]-N6-octanoyl-L-lysine + [Fe-S] cluster scaffold protein carrying a [4Fe-4S]2+ cluster + 2 S-Adenosyl-L-methionine + 2 Reduced [2Fe-2S] ferredoxin + 8 H+ <=> Enzyme N6-(dihydrolipoyl)lysine + [Fe-S] cluster scaffold protein + 2 Hydrogen sulfide + 4 Fe2+ + 2 L-Methionine + 2 5'-Deoxyadenosine + 2 Oxidized [2Fe-2S] ferredoxin (R12423, EC 2.8.1.8). Catalysed by lipoyl synthase: lipA (ERWE_CDS_05550).
Step 3: From the substrate of step 1: Octanoyl-[acp] <=> [Glycine cleavage system H]-N6-octanoyl-L-lysine. Octanoyl-[acp] + Glycine cleavage system H <=> [Glycine cleavage system H]-N6-octanoyl-L-lysine + Acyl-carrier protein (R12428, EC 2.3.1.181). Catalysed by lipoyl(octanoyl) transferase: lipB.
Step 4: [Glycine cleavage system H]-N6-octanoyl-L-lysine <=> Dihydrolipoylprotein. [Glycine cleavage system H]-N6-octanoyl-L-lysine + [Fe-S] cluster scaffold protein carrying a [4Fe-4S]2+ cluster + 2 S-Adenosyl-L-methionine + 2 Reduced [2Fe-2S] ferredoxin + 8 H+ <=> Dihydrolipoylprotein + [Fe-S] cluster scaffold protein + 2 Hydrogen sulfide + 4 Fe2+ + 2 L-Methionine + 2 5'-Deoxyadenosine + 2 Oxidized [2Fe-2S] ferredoxin (R12424, EC 2.8.1.8). Catalysed by lipoyl synthase: lipA.

## Phosphatidylethanolamine (PE) biosynthesis, PA => PS => PE (module M00093, complete in this genome)
Step 1: Phosphatidate <=> CDP-diacylglycerol. CTP + Phosphatidate <=> Diphosphate + CDP-diacylglycerol (R01799, EC 2.7.7.41). Catalysed by phosphatidate cytidylyltransferase: cdsA (ERWE_CDS_07600).
Step 2: CDP-diacylglycerol <=> Phosphatidylserine. CDP-diacylglycerol + L-Serine <=> CMP + Phosphatidylserine (R01800, EC 2.7.8.8). Catalysed by CDP-diacylglycerol---serine O-phosphatidyltransferase: pssA (ERWE_CDS_03210).
Step 3: Phosphatidylserine <=> Phosphatidylethanolamine. Phosphatidylserine <=> Phosphatidylethanolamine + CO2 (R02055, EC 4.1.1.65). Catalysed by phosphatidylserine decarboxylase: psd (ERWE_CDS_03220).

## Arginine biosynthesis, ornithine => arginine (module M00844, complete in this genome)
Step 1: Carbamoyl phosphate + L-Ornithine <=> L-Citrulline. Carbamoyl phosphate + L-Ornithine <=> Orthophosphate + L-Citrulline (R01398, EC 2.1.3.3). Catalysed by ornithine carbamoyltransferase: argF (ERWE_CDS_00410).
Step 2: L-Citrulline + L-Aspartate <=> N-(L-Arginino)succinate. ATP + L-Citrulline + L-Aspartate <=> AMP + Diphosphate + N-(L-Arginino)succinate (R01954, EC 6.3.4.5). Catalysed by argininosuccinate synthase: argG (ERWE_CDS_03890).
Step 3: N-(L-Arginino)succinate <=> L-Arginine + Fumarate. N-(L-Arginino)succinate <=> Fumarate + L-Arginine (R01086, EC 4.3.2.1). Catalysed by argininosuccinate lyase: argH (ERWE_CDS_01820).

## Glutathione biosynthesis, glutamate => glutathione (module M00118, complete in this genome)
Step 1: L-Glutamate <=> gamma-L-Glutamyl-L-cysteine. ATP + L-Glutamate + L-Cysteine <=> ADP + Orthophosphate + gamma-L-Glutamyl-L-cysteine (R00894, EC 6.3.2.2). Catalysed by glutamate---cysteine ligase: ERWE_CDS_00700.
Step 2: gamma-L-Glutamyl-L-cysteine <=> Glutathione. ATP + gamma-L-Glutamyl-L-cysteine + Glycine <=> ADP + Orthophosphate + Glutathione (R00497, EC 6.3.2.3). Catalysed by glutathione synthase: gshB (ERWE_CDS_06960).

## CAM (Crassulacean acid metabolism), light (module M00169, complete in this genome)
Step 1: (S)-Malate <=> Pyruvate + CO2. (S)-Malate + NADP+ <=> Pyruvate + CO2 + NADPH + H+ (R00216, EC 1.1.1.40). Catalysed by malate dehydrogenase (oxaloacetate-decarboxylating)(NADP+): tme (ERWE_CDS_01170).
